A KEGG organism pathway
Organism: Gordonia pseudamarae (Prokaryotes > Bacteria > Actinomycetota > Gordonia)
Projected from a reference pathway through KEGG orthologs, so not all of it need apply to this organism.

Reaction sequence 1
(1) beta-D-Glucose 6-phosphate => D-Glucono-1,5-lactone 6-phosphate. beta-D-Glucose 6-phosphate + NADP+ <=> D-Glucono-1,5-lactone 6-phosphate + NADPH + H+ (R02736, EC 1.1.1.363, 1.1.1.49). Catalysed by glucose-6-phosphate 1-dehydrogenase: GII33_11680. Alternatively: beta-D-Glucose 6-phosphate + NAD+ <=> D-Glucono-1,5-lactone 6-phosphate + NADH + H+ (R10907, EC 1.1.1.363). Catalysed by glucose-6-phosphate 1-dehydrogenase: GII33_11680.
(2) D-Glucono-1,5-lactone 6-phosphate => 6-Phospho-D-gluconate. D-Glucono-1,5-lactone 6-phosphate + H2O <=> 6-Phospho-D-gluconate (R02035, EC 3.1.1.31). Catalysed by 6-phosphogluconolactonase: pgl (GII33_11690).
(3) 6-Phospho-D-gluconate => D-Ribulose 5-phosphate. 6-Phospho-D-gluconate + NADP+ <=> D-Ribulose 5-phosphate + CO2 + NADPH + H+ (R01528, EC 1.1.1.44). Catalysed by 6-phosphogluconate dehydrogenase: gndA (GII33_12325). Alternatively: 6-Phospho-D-gluconate + NAD+ <=> D-Ribulose 5-phosphate + CO2 + NADH + H+ (R10221, EC 1.1.1.343). Catalysed by 6-phosphogluconate dehydrogenase: gndA.
(4) D-Ribulose 5-phosphate <=> D-Xylulose 5-phosphate (R01529, EC 5.1.3.1). Catalysed by ribulose-phosphate 3-epimerase: rpe (GII33_11820).
(5) From the product of step 3: D-Ribulose 5-phosphate <=> D-Ribose 5-phosphate. D-Ribose 5-phosphate <=> D-Ribulose 5-phosphate (R01056, EC 5.3.1.6). Catalysed by ribose 5-phosphate isomerase B: GII33_08805.
(6) D-Ribose 5-phosphate + D-Xylulose 5-phosphate <=> Sedoheptulose 7-phosphate + D-Glyceraldehyde 3-phosphate. Sedoheptulose 7-phosphate + D-Glyceraldehyde 3-phosphate <=> D-Ribose 5-phosphate + D-Xylulose 5-phosphate (R01641, EC 2.2.1.1). Catalysed by transketolase: GII33_11670.
(7) Sedoheptulose 7-phosphate + D-Glyceraldehyde 3-phosphate <=> D-Erythrose 4-phosphate + D-Fructose 6-phosphate (R08575, EC 2.2.1.2). Catalysed by transaldolase: tal (GII33_11675).
(8) D-Erythrose 4-phosphate + D-Xylulose 5-phosphate <=> D-Fructose 6-phosphate + D-Glyceraldehyde 3-phosphate. D-Fructose 6-phosphate + D-Glyceraldehyde 3-phosphate <=> D-Erythrose 4-phosphate + D-Xylulose 5-phosphate (R01067, EC 2.2.1.1). Catalysed by transketolase: GII33_11670.
(9) D-Fructose 6-phosphate <=> alpha-D-Glucose 6-phosphate. alpha-D-Glucose 6-phosphate <=> D-Fructose 6-phosphate (R13199, EC 5.3.1.9). Catalysed by glucose-6-phosphate isomerase: GII33_05490.
(10) alpha-D-Glucose 6-phosphate <=> beta-D-Glucose 6-phosphate (R02739, EC 5.3.1.9). Catalysed by glucose-6-phosphate isomerase: GII33_05490.

Reaction sequence 2
(1) alpha-D-Glucose => alpha-D-Glucose 6-phosphate. ATP + alpha-D-Glucose <=> ADP + alpha-D-Glucose 6-phosphate (R01786, EC 2.7.1.2). Catalysed by glucokinase: GII33_13505. Alternatively: Polyphosphate + alpha-D-Glucose <=> Polyphosphate + alpha-D-Glucose 6-phosphate (R02189, EC 2.7.1.63). Catalysed by polyphosphate glucokinase: GII33_09985.
(2) alpha-D-Glucose 6-phosphate <=> D-Fructose 6-phosphate. Reaction R13199 (GII33_05490), as in step 9 of reaction sequence 1.
(3) D-Fructose 6-phosphate => D-Fructose 1,6-bisphosphate. ATP + D-Fructose 6-phosphate <=> ADP + D-Fructose 1,6-bisphosphate (R00756, EC 2.7.1.11). Catalysed by 6-phosphofructokinase 2: GII33_21540; ATP-dependent phosphofructokinase / diphosphate-dependent phosphofructokinase: GII33_14755.
(4) D-Fructose 1,6-bisphosphate <=> Glycerone phosphate + D-Glyceraldehyde 3-phosphate (R01068, EC 4.1.2.13). Catalysed by fructose-bisphosphate aldolase, class II: fbaA (GII33_03545).
(5) Glycerone phosphate <=> D-Glyceraldehyde 3-phosphate. D-Glyceraldehyde 3-phosphate <=> Glycerone phosphate (R01015, EC 5.3.1.1). Catalysed by triosephosphate isomerase (TIM): GII33_11750.
(6) D-Glyceraldehyde 3-phosphate <=> 3-Phospho-D-glyceroyl phosphate. D-Glyceraldehyde 3-phosphate + Orthophosphate + NAD+ <=> 3-Phospho-D-glyceroyl phosphate + NADH + H+ (R01061, EC 1.2.1.12). Catalysed by glyceraldehyde 3-phosphate dehydrogenase (phosphorylating): gap (GII33_11760).
(7) 3-Phospho-D-glyceroyl phosphate <=> 3-Phospho-D-glycerate. ATP + 3-Phospho-D-glycerate <=> ADP + 3-Phospho-D-glyceroyl phosphate (R01512, EC 2.7.2.3). Catalysed by phosphoglycerate kinase: pgk (GII33_11755).
(8) 3-Phospho-D-glycerate <=> 2-Phospho-D-glycerate. 2-Phospho-D-glycerate <=> 3-Phospho-D-glycerate (R01518, EC 5.4.2.11). Catalysed by 2,3-bisphosphoglycerate-dependent phosphoglycerate mutase: GII33_18855.
(9) 2-Phospho-D-glycerate <=> Phosphoenolpyruvate. 2-Phospho-D-glycerate <=> Phosphoenolpyruvate + H2O (R00658, EC 4.2.1.11). Catalysed by enolase 1/2/3: GII33_06335.
(10) Phosphoenolpyruvate => Pyruvate. ATP + Pyruvate <=> ADP + Phosphoenolpyruvate (R00200, EC 2.7.1.40). Catalysed by pyruvate kinase: pyk (GII33_13035).

Reaction sequence 3
(1) Acetyl-CoA + Oxaloacetate <=> Citrate. Citrate + CoA <=> Acetyl-CoA + H2O + Oxaloacetate (R00351, EC 2.3.3.1, 2.3.3.5). Catalysed by citrate synthase: GII33_04830, GII33_04835, GII33_05250, GII33_05280; 2-methylcitrate synthase: GII33_07505.
(2) Citrate => Isocitrate. Citrate <=> cis-Aconitate + H2O (R01325, EC 4.2.1.3). Catalysed by aconitate hydratase A / 2-methylisocitrate dehydratase: acnA (GII33_11460). Then: Isocitrate <=> cis-Aconitate + H2O (R01900, EC 4.2.1.3). Catalysed by aconitate hydratase A / 2-methylisocitrate dehydratase: acnA. Alternatively: Citrate <=> Isocitrate (R01324, EC 4.2.1.3). Catalysed by aconitate hydratase A / 2-methylisocitrate dehydratase: acnA.
(3) Isocitrate => 2-Oxoglutarate. Isocitrate + NADP+ <=> Oxalosuccinate + NADPH + H+ (R01899, EC 1.1.1.42). Catalysed by isocitrate dehydrogenase: GII33_10760. Then: Oxalosuccinate <=> 2-Oxoglutarate + CO2 (R00268, EC 1.1.1.42). Catalysed by isocitrate dehydrogenase: GII33_10760. Alternatively: Isocitrate + NADP+ <=> 2-Oxoglutarate + CO2 + NADPH + H+ (R00267, EC 1.1.1.42). Catalysed by isocitrate dehydrogenase: GII33_10760.
(4) 2-Oxoglutarate + Enzyme N6-(lipoyl)lysine => [Dihydrolipoyllysine-residue succinyltransferase] S-succinyldihydrolipoyllysine. 2-Oxoglutarate + Thiamin diphosphate <=> 3-Carboxy-1-hydroxypropyl-ThPP + CO2 (R00621, EC 1.2.4.2). Catalysed by multifunctional 2-oxoglutarate metabolism enzyme: GII33_07840. Then: 3-Carboxy-1-hydroxypropyl-ThPP + Enzyme N6-(lipoyl)lysine <=> [Dihydrolipoyllysine-residue succinyltransferase] S-succinyldihydrolipoyllysine + Thiamin diphosphate (R03316, EC 1.2.4.2). Catalysed by multifunctional 2-oxoglutarate metabolism enzyme: GII33_07840. Alternatively: 2-Oxoglutarate + Enzyme N6-(lipoyl)lysine <=> [Dihydrolipoyllysine-residue succinyltransferase] S-succinyldihydrolipoyllysine + CO2 (R01700, EC 1.2.4.2). Catalysed by multifunctional 2-oxoglutarate metabolism enzyme: GII33_07840.
(5) [Dihydrolipoyllysine-residue succinyltransferase] S-succinyldihydrolipoyllysine => Succinyl-CoA + Enzyme N6-(dihydrolipoyl)lysine. Succinyl-CoA + Enzyme N6-(dihydrolipoyl)lysine <=> CoA + [Dihydrolipoyllysine-residue succinyltransferase] S-succinyldihydrolipoyllysine (R02570, EC 2.3.1.61). Catalysed by multifunctional 2-oxoglutarate metabolism enzyme: GII33_07840.
(6) Enzyme N6-(dihydrolipoyl)lysine => Enzyme N6-(lipoyl)lysine. Enzyme N6-(dihydrolipoyl)lysine + NAD+ <=> Enzyme N6-(lipoyl)lysine + NADH + H+ (R07618, EC 1.8.1.4). Catalysed by dihydrolipoyl dehydrogenase: lpdA (GII33_01665).
(7) Succinyl-CoA <=> Succinate. ATP + Succinate + CoA <=> ADP + Orthophosphate + Succinyl-CoA (R00405, EC 6.2.1.5). Catalysed by succinyl-CoA synthetase alpha subunit: sucD (GII33_05525); succinyl-CoA synthetase beta subunit: sucC (GII33_05520). Alternatively: Succinyl-CoA + Acetate <=> Acetyl-CoA + Succinate (R10343, EC 2.8.3.18). Catalysed by succinyl-CoA:acetate CoA-transferase: GII33_10670.
(8) Succinate <=> Fumarate. Quinone + Succinate <=> Hydroquinone + Fumarate (R02164, EC 1.3.5.1). Catalysed by succinate dehydrogenase flavoprotein subunit: GII33_07215; succinate dehydrogenase iron-sulfur subunit: sdhB (GII33_07210); succinate dehydrogenase cytochrome b subunit: sdhC (GII33_07225); succinate dehydrogenase membrane anchor subunit: GII33_07220.
(9) Fumarate <=> (S)-Malate. (S)-Malate <=> Fumarate + H2O (R01082, EC 4.2.1.2). Catalysed by fumarate hydratase, class I: GII33_06640; fumarate hydratase, class II: GII33_06625.
(10) (S)-Malate => Oxaloacetate. (S)-Malate + Quinone <=> Oxaloacetate + Hydroquinone (R00361, EC 1.1.5.4). Catalysed by malate dehydrogenase (quinone): mqo (GII33_09440).

Reaction sequence 4 (genes listed for only part of it)
(1) Oxaloacetate + Propanoyl-CoA <=> 2-Methylcitrate. 2-Methylcitrate + CoA <=> Propanoyl-CoA + Oxaloacetate + H2O (R00931, EC 2.3.3.5). Catalysed by 2-methylcitrate synthase: GII33_07505.
(2) 2-Methylcitrate => 2-Methyl-trans-aconitate. Reaction R11263. No gene is listed for this step.
(3) 2-Methyl-trans-aconitate => (Z)-But-2-ene-1,2,3-tricarboxylate. Reaction R11264. No gene is listed for this step.
* Alternative to steps 2-3: 2-Methylcitrate => (Z)-But-2-ene-1,2,3-tricarboxylate. 2-Methylcitrate <=> (Z)-But-2-ene-1,2,3-tricarboxylate + H2O (R04424, EC 4.2.1.79). Catalysed by 2-methylcitrate dehydratase: GII33_07495.
(4) (Z)-But-2-ene-1,2,3-tricarboxylate <=> (2S,3R)-3-Hydroxybutane-1,2,3-tricarboxylate. (2S,3R)-3-Hydroxybutane-1,2,3-tricarboxylate <=> (Z)-But-2-ene-1,2,3-tricarboxylate + H2O (R04425, EC 4.2.1.99). Catalysed by aconitate hydratase A / 2-methylisocitrate dehydratase: acnA.
(5) (2S,3R)-3-Hydroxybutane-1,2,3-tricarboxylate <=> Succinate. (2S,3R)-3-Hydroxybutane-1,2,3-tricarboxylate <=> Pyruvate + Succinate (R00409, EC 4.1.3.30). Catalysed by isocitrate/methylisocitrate lyase: aceA (GII33_01750); methylisocitrate lyase: prpB (GII33_07500).
(6) Succinate <=> Fumarate. Reaction R02164 (GII33_07215, sdhB, sdhC, GII33_07220), as in step 8 of reaction sequence 3.
(7) Fumarate <=> (S)-Malate. Reaction R01082 (GII33_06640, GII33_06625), as in step 9 of reaction sequence 3.
(8) (S)-Malate => Oxaloacetate. Reaction R00361 (mqo), as in step 10 of reaction sequence 3.

Reaction sequence 5
(1) Glycine + Lipoylprotein <=> [Protein]-S8-aminomethyldihydrolipoyllysine + CO2 (R03425, EC 1.4.4.2). Catalysed by glycine cleavage system P protein (glycine dehydrogenase): gcvP (GII33_12345).
(2) [Protein]-S8-aminomethyldihydrolipoyllysine + Tetrahydrofolate <=> Dihydrolipoylprotein + 5,10-Methylenetetrahydrofolate + Ammonia (R04125, EC 2.1.2.10). Catalysed by glycine cleavage system T protein (aminomethyltransferase): gcvT (GII33_13655).
(3) Dihydrolipoylprotein => Lipoylprotein. Dihydrolipoylprotein + NAD+ <=> Lipoylprotein + NADH + H+ (R03815, EC 1.8.1.4). Catalysed by dihydrolipoyl dehydrogenase: lpdA.
(4) From the substrate of step 2: Glycine + Tetrahydrofolate => Ammonia + 5,10-Methylenetetrahydrofolate. Glycine + Tetrahydrofolate + NAD+ <=> 5,10-Methylenetetrahydrofolate + Ammonia + CO2 + NADH + H+ (R01221, EC 1.4.1.27). Catalysed by glycine cleavage system P protein (glycine dehydrogenase): gcvP; dihydrolipoyl dehydrogenase: lpdA; glycine cleavage system T protein (aminomethyltransferase): gcvT; glycine cleavage system H protein: gcvH (GII33_12370).

Reaction sequence 6
(1) 3-Phospho-D-glycerate => 3-Phosphonooxypyruvate. 3-Phospho-D-glycerate + NAD+ <=> 3-Phosphonooxypyruvate + NADH + H+ (R01513, EC 1.1.1.95). Catalysed by D-3-phosphoglycerate dehydrogenase / 2-oxoglutarate reductase: GII33_14680.
(2) 3-Phosphonooxypyruvate => O-Phospho-L-serine. O-Phospho-L-serine + 2-Oxoglutarate <=> 3-Phosphonooxypyruvate + L-Glutamate (R04173, EC 2.6.1.52). Catalysed by phosphoserine aminotransferase: GII33_05245.
(3) O-Phospho-L-serine => L-Serine. O-Phospho-L-serine + H2O <=> L-Serine + Orthophosphate (R00582, EC 3.1.3.3). Catalysed by phosphoserine phosphatase: serB (GII33_15345).

Reaction sequence 7
(1) Propanoyl-CoA => (S)-Methylmalonyl-CoA. ATP + Propanoyl-CoA + HCO3- <=> ADP + Orthophosphate + (S)-Methylmalonyl-CoA (R01859, EC 6.4.1.3). Catalysed by acetyl-CoA/propionyl-CoA/long-chain acyl-CoA carboxylase, biotin carboxylase, biotin carboxyl carrier protein: GII33_07575; acetyl-CoA/propionyl-CoA carboxylase carboxyl transferase subunit: GII33_14050; propionyl-CoA/long-chain acyl-CoA carboxylase carboxyl transferase subunit: GII33_07605; acyl-CoA carboxylase epsilon subunit: GII33_07600.
(2) (S)-Methylmalonyl-CoA => (R)-Methylmalonyl-CoA. (R)-Methylmalonyl-CoA <=> (S)-Methylmalonyl-CoA (R02765, EC 5.1.99.1). Catalysed by methylmalonyl-CoA/ethylmalonyl-CoA epimerase: mce (GII33_08145).
(3) (R)-Methylmalonyl-CoA <=> Succinyl-CoA (R00833, EC 5.4.99.2). Catalysed by methylmalonyl-CoA mutase: scpA (GII33_11380), GII33_11385.

Reaction sequence 8
(1) Acetyl-CoA <=> Acetyl phosphate. Acetyl-CoA + Orthophosphate <=> CoA + Acetyl phosphate (R00230, EC 2.3.1.8). Catalysed by phosphate acetyltransferase: GII33_02235.
(2) Acetyl phosphate <=> Acetate. ATP + Acetate <=> ADP + Acetyl phosphate (R00315, EC 2.7.2.1). Catalysed by acetate kinase: GII33_02240.

Reaction sequence 9 (genes listed for only part of it)
(1) CO2 + D-Ribulose 1,5-bisphosphate => 3-Phospho-D-glycerate. Reaction R00024. No gene is listed for this step.
(2) 3-Phospho-D-glycerate <=> 3-Phospho-D-glyceroyl phosphate. Reaction R01512 (pgk), as in step 7 of reaction sequence 2.
(3) 3-Phospho-D-glyceroyl phosphate <=> D-Glyceraldehyde 3-phosphate. Reaction R01061 (gap), as in step 6 of reaction sequence 2.
(4) D-Glyceraldehyde 3-phosphate <=> Glycerone phosphate. Reaction R01015 (GII33_11750), as in step 5 of reaction sequence 2.
(5) D-Glyceraldehyde 3-phosphate + Glycerone phosphate <=> D-Fructose 1,6-bisphosphate. Reaction R01068 (fbaA), as in step 4 of reaction sequence 2.
(6) D-Fructose 1,6-bisphosphate => D-Fructose 6-phosphate. D-Fructose 1,6-bisphosphate + H2O <=> D-Fructose 6-phosphate + Orthophosphate (R00762, EC 3.1.3.11). Catalysed by fructose-1,6-bisphosphatase II: glpX (GII33_06645).
(7) D-Fructose 6-phosphate + D-Glyceraldehyde 3-phosphate <=> D-Erythrose 4-phosphate + D-Xylulose 5-phosphate. Reaction R01067 (GII33_11670), as in step 8 of reaction sequence 1.
(8) D-Erythrose 4-phosphate + Glycerone phosphate => Sedoheptulose 1,7-bisphosphate. Sedoheptulose 1,7-bisphosphate <=> Glycerone phosphate + D-Erythrose 4-phosphate (R01829, EC 4.1.2.13). Catalysed by fructose-bisphosphate aldolase, class II: fbaA.
(9) From the product of step 7: D-Erythrose 4-phosphate + D-Fructose 6-phosphate <=> Sedoheptulose 7-phosphate + D-Glyceraldehyde 3-phosphate. Reaction R08575 (tal), as in step 7 of reaction sequence 1.
(10) From the product of step 8: Sedoheptulose 1,7-bisphosphate => Sedoheptulose 7-phosphate. Reaction R01845. No gene is listed for this step.
(11) Sedoheptulose 7-phosphate + D-Glyceraldehyde 3-phosphate <=> D-Ribose 5-phosphate + D-Xylulose 5-phosphate. Reaction R01641 (GII33_11670), as in step 6 of reaction sequence 1.
(12) D-Ribose 5-phosphate <=> D-Ribulose 5-phosphate. Reaction R01056 (GII33_08805), as in step 5 of reaction sequence 1.
(13) From the product of step 11: D-Xylulose 5-phosphate <=> D-Ribulose 5-phosphate. Reaction R01529 (rpe), as in step 4 of reaction sequence 1.
(14) D-Ribulose 5-phosphate => D-Ribulose 1,5-bisphosphate. Reaction R01523. No gene is listed for this step.

Reaction sequence 10 (genes listed for only part of it)
(1) Acetyl-CoA + Oxaloacetate <=> Citrate. Reaction R00351 (GII33_04830, GII33_04835, GII33_05250, GII33_05280, GII33_07505), as in step 1 of reaction sequence 3.
(2) Citrate => cis-Aconitate. Reaction R01325 (acnA), as in step 2 of reaction sequence 3.
(3) cis-Aconitate => Isocitrate. Reaction R01900 (acnA), as in step 2 of reaction sequence 3.
(4) Isocitrate => Glyoxylate. Isocitrate <=> Succinate + Glyoxylate (R00479, EC 4.1.3.1). Catalysed by isocitrate/methylisocitrate lyase: aceA.
(5) Acetyl-CoA + Glyoxylate <=> (S)-Malate. (S)-Malate + CoA <=> Acetyl-CoA + H2O + Glyoxylate (R00472, EC 2.3.3.9). Catalysed by malate synthase: GII33_12335.
(6) (S)-Malate <=> Oxaloacetate. Reaction R00342. No gene is listed for this step.

Further reactions
* Acetyl-CoA => Malonyl-CoA. ATP + Acetyl-CoA + HCO3- <=> ADP + Orthophosphate + Malonyl-CoA (R00742, EC 6.4.1.2). Catalysed by acetyl-CoA carboxylase biotin carboxyl carrier protein: GII33_16670; acetyl-CoA/propionyl-CoA/long-chain acyl-CoA carboxylase, biotin carboxylase, biotin carboxyl carrier protein: GII33_07575; acetyl-CoA/propionyl-CoA carboxylase carboxyl transferase subunit: GII33_14050.
* 3-Hydroxypropionyl-CoA => Propenoyl-CoA. 3-Hydroxypropionyl-CoA <=> Propenoyl-CoA + H2O (R03045, EC 4.2.1.17). Catalysed by 3-hydroxyacyl-CoA dehydrogenase / enoyl-CoA hydratase / 3-hydroxybutyryl-CoA epimerase: GII33_01445.
* 2-Methylfumaryl-CoA <=> 3-Methylfumaryl-CoA (R09283, EC 5.4.1.3). Catalysed by 2-methylfumaryl-CoA isomerase: GII33_15275.
* Crotonoyl-CoA <=> (S)-3-Hydroxybutanoyl-CoA. (S)-3-Hydroxybutanoyl-CoA <=> Crotonoyl-CoA + H2O (R03026, EC 4.2.1.17). Catalysed by 3-hydroxyacyl-CoA dehydrogenase / enoyl-CoA hydratase / 3-hydroxybutyryl-CoA epimerase: GII33_01445.
* (S)-3-Hydroxybutanoyl-CoA <=> Acetoacetyl-CoA. (S)-3-Hydroxybutanoyl-CoA + NAD+ <=> Acetoacetyl-CoA + NADH + H+ (R01975, EC 1.1.1.35). Catalysed by 3-hydroxyacyl-CoA dehydrogenase / enoyl-CoA hydratase / 3-hydroxybutyryl-CoA epimerase: GII33_01445.
* Acetoacetyl-CoA <=> Acetyl-CoA. 2 Acetyl-CoA <=> CoA + Acetoacetyl-CoA (R00238, EC 2.3.1.16, 2.3.1.9). Catalysed by acetyl-CoA C-acetyltransferase: GII33_01440, GII33_02385, GII33_02810, GII33_02910, GII33_03800, GII33_03885, GII33_03905, GII33_04470, GII33_06460, GII33_08150, GII33_15075, GII33_15085, GII33_15145, GII33_19880, GII33_20320.
* Pyruvate => Phosphoenolpyruvate. ATP + Pyruvate + H2O <=> AMP + Phosphoenolpyruvate + Orthophosphate (R00199, EC 2.7.9.2). Catalysed by pyruvate, water dikinase: ppsA (GII33_14690).
* Phosphoenolpyruvate => Oxaloacetate. Orthophosphate + Oxaloacetate <=> H2O + Phosphoenolpyruvate + CO2 (R00345, EC 4.1.1.31). Catalysed by phosphoenolpyruvate carboxylase: GII33_11740.
* (2S)-Ethylmalonyl-CoA <=> (2R)-Ethylmalonyl-CoA (R09979, EC 5.1.99.1). Catalysed by methylmalonyl-CoA/ethylmalonyl-CoA epimerase: mce.
* Pyruvate => Oxaloacetate. ATP + Pyruvate + HCO3- <=> ADP + Orthophosphate + Oxaloacetate (R00344, EC 6.4.1.1). Catalysed by pyruvate carboxylase: GII33_07510.
* Glycine => L-Serine. 5,10-Methylenetetrahydrofolate + Glycine + H2O <=> Tetrahydrofolate + L-Serine (R00945, EC 2.1.2.1). Catalysed by glycine hydroxymethyltransferase: GII33_06595.
* (S)-Malate <=> Pyruvate. (S)-Malate + NAD+ <=> Pyruvate + CO2 + NADH + H+ (R00214, EC 1.1.1.38). Catalysed by malate dehydrogenase (oxaloacetate-decarboxylating): GII33_02105.
* Acetate => Acetyl-CoA. ATP + Acetate + CoA <=> AMP + Diphosphate + Acetyl-CoA (R00235, EC 6.2.1.1). Catalysed by acetyl-CoA synthetase: GII33_06180, GII33_08545, GII33_19385, acs (GII33_20550).
* 10-Formyltetrahydrofolate => 5,10-Methenyltetrahydrofolate. 5,10-Methenyltetrahydrofolate + H2O <=> 10-Formyltetrahydrofolate + H+ (R01655, EC 3.5.4.9). Catalysed by methylenetetrahydrofolate dehydrogenase (NADP+) / methenyltetrahydrofolate cyclohydrolase: GII33_07160.
* 5,10-Methenyltetrahydrofolate => 5,10-Methylenetetrahydrofolate. 5,10-Methylenetetrahydrofolate + NADP+ <=> 5,10-Methenyltetrahydrofolate + NADPH (R01220, EC 1.5.1.5). Catalysed by methylenetetrahydrofolate dehydrogenase (NADP+) / methenyltetrahydrofolate cyclohydrolase: GII33_07160.
* 5,10-Methylenetetrahydrofolate => 5-Methyltetrahydrofolate. 5-Methyltetrahydrofolate + NAD+ <=> 5,10-Methylenetetrahydrofolate + NADH + H+ (R07168, EC 1.5.1.54). Catalysed by methylenetetrahydrofolate reductase (NADH): GII33_13455.
* Propanoyl-CoA => Propenoyl-CoA. Propanoyl-CoA + Oxygen <=> Propenoyl-CoA + Hydrogen peroxide (R12356, EC 1.3.3.6). Catalysed by acyl-CoA oxidase: GII33_18725.
* 3-Oxopropanoate => Acetyl-CoA. 3-Oxopropanoate + CoA + NAD+ <=> Acetyl-CoA + CO2 + NADH + H+ (R00705, EC 1.2.1.18, 1.2.1.27). Catalysed by malonate-semialdehyde dehydrogenase (acetylating) / methylmalonate-semialdehyde dehydrogenase: mmsA (GII33_18040).
* 3-Oxopropanoate => Acetyl-CoA. 3-Oxopropanoate + CoA + NADP+ <=> Acetyl-CoA + CO2 + NADPH + H+ (R00706, EC 1.2.1.18). Catalysed by malonate-semialdehyde dehydrogenase (acetylating) / methylmalonate-semialdehyde dehydrogenase: mmsA.
* O-Acetyl-L-serine + Hydrogen sulfide => L-Cysteine. O-Acetyl-L-serine + Hydrogen sulfide <=> L-Cysteine + Acetate (R00897, EC 2.5.1.47). Catalysed by cysteine synthase: GII33_18650.
* D-Ribose 5-phosphate <=> 5-Phospho-alpha-D-ribose 1-diphosphate. ATP + D-Ribose 5-phosphate <=> AMP + 5-Phospho-alpha-D-ribose 1-diphosphate (R01049, EC 2.7.6.1). Catalysed by ribose-phosphate pyrophosphokinase: GII33_06210.
* Pyruvate => Acetyl-CoA. Pyruvate + CoA + NAD+ <=> Acetyl-CoA + CO2 + NADH + H+ (R00209, EC 1.2.1.104). Catalysed by pyruvate dehydrogenase E1 component: aceE (GII33_14025); dihydrolipoyl dehydrogenase: lpdA; pyruvate dehydrogenase E2 component (dihydrolipoyllysine-residue acetyltransferase): sucB (GII33_13665).
* Butanoyl-CoA => Crotonoyl-CoA. Butanoyl-CoA + FAD <=> FADH2 + Crotonoyl-CoA (R01175, EC 1.3.3.6). Catalysed by acyl-CoA oxidase: GII33_18725.
* (S)-3-Hydroxybutanoyl-CoA <=> Acetoacetyl-CoA. (S)-3-Hydroxybutanoyl-CoA + NADP+ <=> Acetoacetyl-CoA + NADPH + H+ (R01976, EC 1.1.1.157). Catalysed by 3-hydroxybutyryl-CoA dehydrogenase: GII33_01755, GII33_12040.
* 2-Oxoglutarate => Succinyl-CoA. 2-Oxoglutarate + CoA + NAD+ <=> Succinyl-CoA + CO2 + NADH + H+ (R08549, EC 1.2.1.105). Catalysed by dihydrolipoyl dehydrogenase: lpdA; multifunctional 2-oxoglutarate metabolism enzyme: GII33_07840.
* alpha-D-Glucose 6-phosphate <=> beta-D-Fructose 6-phosphate (R02740, EC 5.3.1.9). Catalysed by glucose-6-phosphate isomerase: GII33_05490.
* L-Serine => Ammonia + Pyruvate. L-Serine <=> Pyruvate + Ammonia (R00220, EC 4.3.1.19). Catalysed by threonine dehydratase: ilvA (GII33_13270).
* D-Gluconic acid => 6-Phospho-D-gluconate. ATP + D-Gluconic acid <=> ADP + 6-Phospho-D-gluconate (R01737, EC 2.7.1.12). Catalysed by gluconokinase: GII33_02445.
* Formaldehyde => Formate. 2 Formaldehyde + H2O <=> Formate + Methanol (R00614, EC 1.2.98.1). Catalysed by formaldehyde dismutase / methanol dehydrogenase: mdo (GII33_01450), mdo (GII33_08060).
* Formaldehyde => Formate. S-(Hydroxymethyl)glutathione + NAD+ <=> S-Formylglutathione + NADH + H+ (R06983, EC 1.1.1.284). Catalysed by S-(hydroxymethyl)glutathione dehydrogenase / alcohol dehydrogenase: GII33_02715, GII33_14065.

The pathway described above: Carbon metabolism - Gordonia pseudamarae
KEGG pathway gpd01200
Class: Pathway map

Modules complete in this genome
* Serine biosynthesis, glycerate-3P => serine (M00020)
* Citrate cycle, first carbon oxidation, oxaloacetate => 2-oxoglutarate (M00010)
* Citrate cycle, second carbon oxidation, 2-oxoglutarate => oxaloacetate (M00011)
* Glycolysis, core module involving three-carbon compounds (M00002)
* Pentose phosphate pathway (Pentose phosphate cycle) (M00004)
* PRPP biosynthesis, ribose-5P => PRPP (M00005)
* Pentose phosphate pathway, oxidative phase, glucose-6P => ribulose-5P (M00006)
* Glycolysis (Embden-Meyerhof pathway), glucose => pyruvate (M00001)
* Pentose phosphate pathway, non-oxidative phase, fructose-6P => ribose-5P (M00007)
* Citrate cycle (TCA cycle, Krebs cycle) (M00009)
* Propanoyl-CoA metabolism, propanoyl-CoA => succinyl-CoA (M00741)
* Glycine cleavage system (M00621)
* Phosphate acetyltransferase-acetate kinase pathway, acetyl-CoA => acetate (M00579)
* Pyruvate oxidation, pyruvate => acetyl-CoA (M00307)
* Methylcitrate cycle (M00982)
